One subsystem of AGORA2 Clostridioides difficile QCD 97b34, a genome-scale metabolic model of Clostridioides difficile QCD 97b34, version 2.01: 13 reactions and 21 genes.

- D-ribulose 5-phosphate(2-) <=> D-Arabinose 5-phosphate in the cytosol. arabinose-5-phosphate isomerase (EC 5.3.1.13), encoded by QAD_RS0215165 or QAD_RS0218465.
- D-Altronate => 2-Dehydro-3-deoxy-D-gluconate + H2O in the cytosol. altronate hydrolase (EC 4.2.1.7), encoded by WP_009891186.1 or QAD_RS0214695.
- L-arabinose <=> L-Ribulose in the cytosol. L-arabinose isomerase (EC 5.3.1.4), encoded by QAD_RS0212740.
- ATP + D-Galacturonate <=> ADP + D-Galacturonate 1-phosphate in the cytosol. ATP:D-galacturonate 1-phosphotransferase, encoded by QAD_RS0203120.
- D-glucuronate <=> D-Fructuronate in the cytosol. glucuronate isomerase (D-glucuronate) (EC 5.3.1.12), encoded by WP_009889406.1.
- D-Galacturonate <=> D-Tagaturonate in the cytosol. glucuronate isomerase (D-galacturonate) (EC 5.3.1.12), encoded by WP_009889406.1.
- H+ + (R)-lactaldehyde + NADH <=> (R)-propane-1,2-diol + NAD+ in the cytosol. lacaldehyde reductase (R-propane-1,2-diol forming) (EC 1.1.1.77), encoded by WP_009891310.1.
- H+ + (R)-lactaldehyde + NADPH <=> (R)-propane-1,2-diol + NADP+ in the cytosol. Lacaldehyde reductase (R-propane-1,2-diol forming), NADPH (EC 1.1.1.21), encoded by QAD_RS0209790.
- L-Ribulose 5-phosphate <=> L-Xylulose 5-phosphate in the cytosol. L-ribulose-5-phosphate 3-epimerase (EC 5.1.3.22, 5.-.-.-), encoded by 479833.4.1889_38.peg or 479833.4.2150_38.peg or 479833.4.2639_38.peg.
- L-Ribulose 5-phosphate <=> D-xylulose 5-phosphate(2-) in the cytosol. L-ribulose-phosphate 4-epimerase (EC 5.1.3.4), encoded by QAD_RS0211665 or WP_009887826.1 or WP_009890474.1.
- Undecaprenyl phosphate + UDP-D-galactose(2-) <=> alpha-D-Galactosyl-diphosphoundecaprenol + UMP in the cytosol. UDP galactose:undecaprenyl-phosphate galactose phosphotransferase, encoded by QAD_RS0214205.
- H2O + 2 NAD+ + UDPglucose <=> 3 H+ + 2 NADH + UDP-D-glucuronate in the cytosol. UDPglucoseNAD+ oxidoreductase (EC 1.1.1.22), encoded by QAD_RS0214145.
- aldehydo-D-xylose <=> D-xylulose in the cytosol. xylose isomerase (EC 5.3.1.5), encoded by (QAD_RS0215340 or WP_009891378.1) or (WP_003435635.1 or QAD_RS0216720).

Genes: QAD_RS0215165, QAD_RS0218465, WP_009891186.1, QAD_RS0214695, QAD_RS0212740, QAD_RS0203120, WP_009889406.1, WP_009891310.1, QAD_RS0209790, 479833.4.1889_38.peg, 479833.4.2150_38.peg, 479833.4.2639_38.peg, QAD_RS0211665, WP_009887826.1, WP_009890474.1, QAD_RS0214205, QAD_RS0214145, QAD_RS0215340, WP_009891378.1, WP_003435635.1, QAD_RS0216720

Subsystem: Pentose and glucuronate interconversions